N-glycan degradation in Escherichia coli KTE29
Subsystem of AGORA2 Escherichia coli KTE29, a genome-scale metabolic model of Escherichia coli KTE29, version 2.01. It holds 6 reactions and 6 genes.

1. CMP-N-acetylneuraminate:alpha-N-acetylneuraminyl-2,3-beta-D-galactoside alpha-2,8-N-acetylneuraminyltransferase (ANANBGANANT)
   CMP-N-acetyl-beta-neuraminate(2-) + alpha-N-acetylneuraminosyl-(2->3)-beta-D-galactosyl-(1->4)-beta-D-glucosylceramide(1-) <-> CMP + GD3 + proton  (cytosol)
   Genes: WP_000347235.1 or WEQ_RS20475

2. CMP-N-acetylneuraminate:alpha-N-acetylneuraminyl-2,3-beta-D-galactoside alpha-2,8-N-acetylneuraminyltransferase (ANANGAANT)
   alpha-N-Acetylneuraminyl-2,3-beta-D-galactosyl-R + CMP-N-acetyl-beta-neuraminate(2-) <-> alpha-N-Acetylneuraminyl-2,8-alpha-N-acetylneuraminyl-2,3-beta-D- galactosyl-R + CMP + proton  (cytosol)
   Genes: WP_000347235.1 or WEQ_RS20475

3. Acylneuraminyl hydrolase (ANH)
   N-acetylneuraminate + GT1b <-> GQ1 + Water  (cytosol)
   Genes: WP_000871517.1

4. Acylneuraminyl hydrolase (ANMNLH)
   N-acetylneuraminate + D-galactosyl-N-acylsphingosine + proton <-> N-Acetylneuraminyl-Galactosylceramide + Water  (cytosol)
   Genes: WP_000871517.1

5. D-Galactosyl-N-acetyl-D-galactosaminyl-(N-acetylneuraminyl)-D- galactosyl-D-glucosylceramide galactohydrolase (GAGDGGCGH)
   ganglioside GM1 + Water <-> N-Acetyl-D-galactosaminyl-1,4-beta-N-acetylneuraminyl-2,3-alpha-D- galactosyl-1,4-beta-D-glucosylceramide + D-Galactose  (cytosol)
   Genes: WEQ_RS20810

6. UDP-alpha-D-galactose:D-galactosyl-(1->4)-beta-D-glucosyl-R 3-beta-galactosyltransferase (GALGGT)
   D-Galactosyl-1,4-beta-D-glucosyl-R + UDP-D-galactose(2-) <-> D-Galactosyl-1,3-beta-D-galactosyl-1,4-beta-D-glucosyl-R + proton + UDP  (cytosol)
   Genes: WP_001584177.1 or WEQ_RS00105